One subsystem of AGORA2 Alistipes sp cv1 ERR1022444, a genome-scale metabolic model of Alistipes sp cv1 ERR1022444, version 2.01: 7 reactions and 13 genes.

reaction | equation | compartment | EC | gene rule | PMID
Glyoxylate Oxidase | glyoxylate + H2O + NAD+ => 2 H+ + NADH + oxalate(2-) | cytosol | - | Alistipes_sp_cv1_ERR1022444.RAST.CDS.3543 | -
Glycerate Kinase | ATP + D-glycerate => D-Glycerate 2-phosphate + ADP + H+ | cytosol | 2.7.1.165, 2.7.1.31 | Alistipes_sp_cv1_ERR1022444.RAST.CDS.6268 | -
Glycolate dehydrogenase (NAD) | glyoxylate + H+ + NADH => glycolate + NAD+ | cytosol | 1.1.1.26 | Alistipes_sp_cv1_ERR1022444.RAST.CDS.6254 | -
Glycolate Dehydrogenase (NADP) | glyoxylate + H+ + NADPH => glycolate + NADP+ | cytosol | 1.1.1.79 | Alistipes_sp_cv1_ERR1022444.RAST.CDS.6254 or Alistipes_sp_cv1_ERR1022444.RAST.CDS.6254 | -
lacaldehyde reductase (S-propane-1,2-diol forming) | H+ + (S)-lactaldehyde + NADH <=> (S)-propane-1,2-diol + NAD+ | cytosol | 1.1.1.77 | Alistipes_sp_cv1_ERR1022444.RAST.CDS.248 or Alistipes_sp_cv1_ERR1022444.RAST.CDS.2225 or Alistipes_sp_cv1_ERR1022444.RAST.CDS.2402 | -
Phosphoglycolate Phosphatase | 2-phosphonatoglycolate(3-) + H2O => glycolate + phosphate | cytosol | 3.1.3.18 | Alistipes_sp_cv1_ERR1022444.RAST.CDS.5005 or Alistipes_sp_cv1_ERR1022444.RAST.CDS.3065 or Alistipes_sp_cv1_ERR1022444.RAST.CDS.473 | -
L(+)-tartrate dehydratase | L-tartrate => H2O + Oxaloacetate | cytosol | 4.2.1.32 | (Alistipes_sp_cv1_ERR1022444.RAST.CDS.3276 or Alistipes_sp_cv1_ERR1022444.RAST.CDS.1836) or (Alistipes_sp_cv1_ERR1022444.RAST.CDS.1835 or Alistipes_sp_cv1_ERR1022444.RAST.CDS.3277) | -

Subsystem: Glyoxylate and dicarboxylate metabolism